One subsystem of AGORA2 Escherichia coli 89 0511, a genome-scale metabolic model of Escherichia coli 89 0511, version 2.01: 15 reactions and 21 genes.

1. 2-dehydro-3-deoxy-6-phosphogalactonate aldolase, EC 4.1.2.21
   2-Dehydro-3-deoxy-D-galactonate 6-phosphate <=> Glyceraldehyde 3-phosphate + Pyruvate  (cytosol)
   Genes: BE19_RS06930

2. Tagatose-bisphosphate aldolase, EC 4.1.2.40
   D-Tagatose 1,6-biphosphate <=> Dihydroxyacetone phosphate + Glyceraldehyde 3-phosphate  (cytosol)
   Genes: BE19_RS06550

3. galactose-6-phosphate isomerase, EC 5.3.1.26
   6-Phospho-D-galactose <=> D-Tagatose 6-phosphate  (cytosol)
   Genes: BE19_RS24185 or WP_000151715.1

4. Galactitol-1-phosphate dehydrogenase, EC 1.1.1.251
   Galactitol 1-phosphate + Nicotinamide adenine dinucleotide <=> proton + Nicotinamide adenine dinucleotide - reduced + D-Tagatose 6-phosphate  (cytosol)
   Genes: (WP_000844219.1 or BE19_RS11875) or (WP_000844219.1 or BE19_RS11875)

5. galactitol-1-phosphate:NAD+ oxidoreductase
   Galactitol 1-phosphate + Nicotinamide adenine dinucleotide <=> L-Tagatose 6-phosphate + Nicotinamide adenine dinucleotide - reduced  (cytosol)
   Genes: BE19_RS11875 or WP_000844219.1

6. 3-Ketolactose galactohydrolase
   3-Ketolactose + Water <=> 3-Keto-beta-D-galactose + beta D-glucose  (cytosol)
   Genes: BE19_RS22595 or WP_000177948.1

7. b-galactosidase, EC 3.2.1.23
   Water + Lactose => D-Galactose + D-glucose  (cytosol)
   Genes: (BE19_RS22595 or WP_000177948.1) or (WP_000177948.1 or BE19_RS22595)

8. D-Galactose:NAD+ 1-oxidoreductase
   D-Galactose + proton + Nicotinamide adenine dinucleotide - reduced <=> galactitol + Nicotinamide adenine dinucleotide  (cytosol)
   Genes: WP_001186359.1

9. D-Galactose:NADP+ 1-Oxidoreductase, EC 1.1.1.21
   D-Galactose + proton + Nicotinamide adenine dinucleotide phosphate - reduced <=> galactitol + Nicotinamide adenine dinucleotide phosphate  (cytosol)
   Genes: WP_001186359.1

10. Galactokinase, EC 2.7.1.6
   ATP + D-Galactose => ADP + D-galactopyranose 1-phosphate + proton  (cytosol)
   Genes: BE19_RS20580 or WP_000053415.1

11. Galactose-1-Phosphate Uridylyltransferase, EC 2.7.7.10, 2.7.7.64
   D-galactopyranose 1-phosphate + proton + UTP <=> Diphosphate + UDP-D-galactose(2-)  (cytosol)
   Genes: WP_000191541.1 or BE19_RS20575

12. UDPglucose 4-Epimerase, EC 5.1.3.2
   UDPglucose <=> UDP-D-galactose(2-)  (cytosol)
   Genes: BE19_RS12090 or WP_001265443.1 or BE19_RS20570

13. UDPglucose-Hexose-1-Phosphate Uridylyltransferase, EC 2.7.7.12
   D-galactopyranose 1-phosphate + UDPglucose <=> D-Glucose 1-phosphate + UDP-D-galactose(2-)  (cytosol)

14. UTP-Glucose-1-Phosphate Uridylyltransferase, EC 2.7.7.9
   D-Glucose 1-phosphate + proton + UTP <=> Diphosphate + UDPglucose  (cytosol)
   Genes: WP_000718995.1 or BE19_RS12095 or BE19_RS14815 or WP_000183060.1

15. 1,4-Lactone hydroxyacylhydrolase
   1,4-Lactone + Water <=> 4-Hydroxyacid + proton  (cytosol)
   Genes: WP_000635546.1

Subsystem: Galactose metabolism